AGORA2 Campylobacter jejuni subsp jejuni 110 21: Nucleotide interconversion
Organism: Campylobacter jejuni subsp jejuni 110 21
54 reactions and 31 genes.

- AMP + ATP <=> 2 ADP in the cytosol. Adenylate Kinase (EC 2.7.4.3), encoded by 889214.3.461_17.peg.
- AMP + triphosphate(5-) <=> ADP + Diphosphate in the cytosol. adenylate kinase (Inorganic triphosphate) (EC 2.7.4.3), encoded by WP_002858481.1 or CJE3_RS06170.
- AMP + GTP <=> ADP + GDP in the cytosol. Adentylate Kinase (GTP) (EC 2.7.4.10, 2.7.4.4), encoded by 889214.3.461_17.peg.
- Adenosine + ATP => ADP + AMP + proton in the cytosol. Adenosine Kinase (EC 2.7.1.20, 2.7.1.74), encoded by CJE3_RS00835 or WP_002851523.1.
- L-aspartate + GTP + IMP => N6-(1,2-Dicarboxyethyl)-AMP + GDP + 2 proton + hydrogenphosphate in the cytosol. Adenylosuccinate Synthase (EC 6.3.4.4), encoded by 889214.3.683.peg.
- Water + adenosine 3,5-bismonophosphate(4-) => AMP + hydrogenphosphate in the cytosol. 3, 5-Bisphosphate Nucleotidase (EC 3.1.3.7, 3.1.3.97), encoded by CJE3_RS04590.
- ATP + CMP <=> ADP + CDP in the cytosol. Cytidylate Kinase (CMP) (EC 2.7.4.14, 2.7.4.25), no gene assigned.
- AMP + CTP <=> ADP + CDP in the cytosol. adenylate kinase (CTP), encoded by 889214.3.461_17.peg.
- ATP + CDP <=> ADP + CTP in the cytosol. Nucleoside-Diphosphate Kinase (ATP:CDP) (EC 2.7.4.6), encoded by CJE3_RS05640 or WP_002858685.1.
- CTP + Water + proton => Ammonium + UTP in the cytosol. dCTP deaminase (EC 3.5.4.13), encoded by CJE3_RS03105 or WP_002854086.1.
- ATP + Ammonium + UTP => ADP + CTP + 2 proton + hydrogenphosphate in the cytosol. CTP Synthase (NH3) (EC 6.3.4.2), encoded by CJE3_RS04215 or (WP_002858632.1 or CJE3_RS02430).
- ATP + UDP <=> ADP + UTP in the cytosol. Nucleoside-Diphosphate Kinase (ATP:UDP) (EC 2.7.4.6), encoded by 889214.3.571_16.peg.
- AMP + UTP <=> ADP + UDP in the cytosol. Uridine triphosphate:AMP phosphotransferase (EC 2.7.4.10), encoded by 889214.3.461_17.peg.
- CDP + Reduced thioredoxin => dCDP + Water + Oxidized thioredoxin in the cytosol. Ribonucleoside-Diphosphate Reductase (CDP) (EC 1.17.4.1), encoded by CJE3_RS07425 or CJE3_RS04230.
- AMP + dCTP <=> ADP + dCDP in the cytosol. adenylate kinase (dCTP), encoded by 889214.3.461_17.peg.
- ATP + dCDP <=> ADP + dCTP in the cytosol. Nucleoside-Diphosphate Kinase (ATP:dCDP) (EC 2.7.4.6), encoded by CJE3_RS05640 or WP_002858685.1.
- dCTP + Water + proton => dUTP + Ammonium in the cytosol. dCTP deaminase (EC 3.5.4.13), encoded by WP_002854086.1 or CJE3_RS03105.
- AMP + dUTP <=> ADP + dUDP in the cytosol. adenylate kinase (dUTP), encoded by 889214.3.461_17.peg.
- ATP + dUDP <=> ADP + dUTP in the cytosol. Nucleoside-Diphosphate Kinase (ATP:dUDP) (EC 2.7.4.6), encoded by CJE3_RS05640 or WP_002858685.1.
- ATP + dUMP <=> ADP + dUDP in the cytosol. ATP:dUMP Phosphotransferase (EC 3.2.1.18), encoded by CJE3_RS01085 or WP_002852746.1.
- ATP + dGMP <=> ADP + dGDP in the cytosol. Deoxyguanylate Kinase (dGMP:ATP) (EC 2.7.4.12, 2.7.4.13, 2.7.4.8), encoded by (WP_002852746.1 or CJE3_RS01085) or (CJE3_RS01085 or WP_002852746.1).
- AMP + dGTP <=> ADP + dGDP in the cytosol. adenylate kinase (dGTP), encoded by 889214.3.461_17.peg.
- ATP + dGDP <=> ADP + dGTP in the cytosol. Nucleoside-Diphosphate Kinase (ATP:dGDP) (EC 2.7.4.6), encoded by CJE3_RS05640 or WP_002858685.1.
- ATP + Deoxyuridine => ADP + dUMP + proton in the cytosol. Deoxyuridine Kinase (ATP:Deoxyuridine) (EC 2.7.1.145, 2.7.1.21), encoded by WP_002858462.1.
- dUMP + 5,10-Methylenetetrahydrofolate => 7,8-Dihydrofolate + dTMP in the cytosol. Thymidylate Synthase (EC 2.1.1.45), no gene assigned.
- ATP + dTMP => ADP + dTDP in the cytosol. DTMP Kinase (EC 2.7.4.12, 2.7.4.13, 2.7.4.9), encoded by CJE3_RS00735 or WP_002852526.1.
- AMP + dTTP <=> ADP + dTDP in the cytosol. adenylate kinase (dTTP), encoded by 889214.3.461_17.peg.
- ATP + dTDP <=> ADP + dTTP in the cytosol. Nucleoside-Diphosphate Kinase (ATP:dTDP) (EC 2.7.4.6), encoded by CJE3_RS05640 or WP_002858685.1.
- Deoxyuridine + hydrogenphosphate <=> 2-Deoxy-D-ribose 1-phosphate + uracil in the cytosol. Deoxyuridine Phosphorylase (EC 2.4.2.1, 2.4.2.2, 2.4.2.3, 2.4.2.4), encoded by WP_002853142.1.
- Guanosine + Water => Guanine + D-ribose in the cytosol. Guanosine ribohydrolase (EC 3.2.2.1), encoded by CJE3_RS05680.
- Water + IMP + Nicotinamide adenine dinucleotide => proton + Nicotinamide adenine dinucleotide - reduced + Xanthosine 5-phosphate in the cytosol. IMP Dehydrogenase (EC 1.1.1.205), encoded by 889214.3.1028_19.peg.
- ATP + L-glutamine + Water + Xanthosine 5-phosphate => AMP + L-glutamate + GMP + 2 proton + Diphosphate in the cytosol. GMP Synthase (EC 6.3.5.2), encoded by 889214.3.70_17.peg.
- ATP + GMP <=> ADP + GDP in the cytosol. Guanylate Kinase (GMP:ATP) (EC 2.7.4.8), encoded by (WP_002852746.1 or CJE3_RS01085) or (CJE3_RS01085 or WP_002852746.1).
- dATP + GMP <=> dADP + GDP in the cytosol. guanylate kinase (GMPdATP) (EC 2.7.4.8), encoded by CJE3_RS01085 or WP_002852746.1.
- AMP + dATP <=> ADP + dADP in the cytosol. adenylate kinase (dATP), encoded by 889214.3.461_17.peg.
- ATP + dADP <=> ADP + dATP in the cytosol. Nucleoside-Diphosphate Kinase (ATP:dADP) (EC 2.7.4.6), encoded by CJE3_RS05640 or WP_002858685.1.
- ATP + dAMP(2-) <=> ADP + dADP in the cytosol. ATP:AMP Phosphotransferase Ec:2.7.4.11, encoded by WP_002858481.1 or CJE3_RS06170.
- Water + Inosine => Hypoxanthine + D-ribose in the cytosol. Inosine hydrolase (EC 3.2.2.8), encoded by CJE3_RS05680.
- ATP + GDP <=> ADP + GTP in the cytosol. Nucleoside-Diphosphate Kinase (ATP:GDP) (EC 2.7.4.6), encoded by CJE3_RS05640 or WP_002858685.1.
- ATP + dIDP <=> ADP + dITP(4-) in the cytosol. Nucleoside-Diphosphate Kinase (ATP:DIDP) (EC 2.7.4.6), encoded by WP_002858685.1.
- ATP + IDP(3-) <=> ADP + ITP(3-) in the cytosol. Nucleoside-Diphosphate Kinase (ATP:IDP) (EC 2.7.4.6), encoded by CJE3_RS05640 or WP_002858685.1.
- ATP + Nucleoside phosphate <=> ADP + Nucleoside diphosphate in the cytosol. ATP:nucleoside-phosphate phosphotransferase, encoded by WP_002852746.1 or CJE3_RS01085.
- Water + Guanosine 3,5-bis(diphosphate) => GDP + Diphosphate in the cytosol. guanosine-3,5-bis(diphosphate) 3-diphosphatase (EC 3.1.7.2), encoded by CJE3_RS03210.
- Adenosine + hydrogenphosphate <=> Adenine + alpha-D-Ribose 1-phosphate in the cytosol. Purine-Nucleoside Phosphorylase (Adenosine) (EC 2.4.2.1), encoded by WP_002853142.1.
- hydrogenphosphate + xanthosine <=> alpha-D-Ribose 1-phosphate + Xanthine in the cytosol. Purine-Nucleoside Phosphorylase (Xanthosine) (EC 2.4.2.-, 2.4.2.1), encoded by WP_002853142.1.
- ADP + Reduced thioredoxin => dADP + Water + Oxidized thioredoxin in the cytosol. Ribonucleoside-Diphosphate Reductase (ADP) (EC 1.17.4.1), encoded by CJE3_RS07425 or CJE3_RS04230.
- GDP + Reduced thioredoxin => dGDP + Water + Oxidized thioredoxin in the cytosol. Ribonucleoside-Diphosphate Reductase (GDP) (EC 1.17.4.1), encoded by CJE3_RS07425 or CJE3_RS04230.
- Reduced thioredoxin + UDP => dUDP + Water + Oxidized thioredoxin in the cytosol. Ribonucleoside-Diphosphate Reductase (UDP) (EC 1.17.4.1), encoded by CJE3_RS07425 or CJE3_RS04230.
- ATP + proton + sulfate => 5-adenylyl sulfate(2-) + Diphosphate in the cytosol. Sulfate Adenylyltransferase (EC 2.7.7.4), encoded by 889214.3.58_11.peg or 889214.3.59_4.peg.
- 5-adenylyl sulfate(2-) + ATP => ADP + proton + Phosphoadenosine phosphosulfate in the cytosol. Adenylyl-Sulfate Kinase (EC 2.7.1.25), encoded by 889214.3.139.peg.
- ATP + Thymidine => ADP + dTMP + proton in the cytosol. Thymidine Kinase (ATP:Thymidine) (EC 2.7.1.145, 2.7.1.21), encoded by WP_002858462.1.
- ATP + UMP <=> ADP + UDP in the cytosol. UMP Kinase (EC 2.7.4.14, 2.7.4.22, 2.7.4.4), encoded by (CJE3_RS06170 or WP_002858481.1) or (CJE3_RS01085 or WP_002852746.1).
- Guanosine + Water + proton <=> Ammonium + xanthosine in the cytosol. Guanosine Aminohydrolase (EC 3.5.4.15), encoded by CJE3_RS01985.
- Water + xanthosine => D-ribose + Xanthine in the cytosol. Xanthosine hydrolase (EC 3.2.2.8), encoded by CJE3_RS05680.

Genes: 889214.3.461_17.peg, WP_002858481.1, CJE3_RS06170, CJE3_RS00835, WP_002851523.1, 889214.3.139.peg, 889214.3.683.peg, CJE3_RS04590, CJE3_RS04215, WP_002858632.1, CJE3_RS02430, WP_002854086.1, CJE3_RS03105, WP_002852746.1, CJE3_RS01085, CJE3_RS00735, WP_002852526.1, WP_002858462.1, WP_002853142.1, 889214.3.70_17.peg, CJE3_RS05680, 889214.3.1028_19.peg, CJE3_RS05640, WP_002858685.1, 889214.3.571_16.peg, CJE3_RS03210, CJE3_RS07425, CJE3_RS04230, 889214.3.58_11.peg, 889214.3.59_4.peg, CJE3_RS01985